Transport in Lactobacillus crispatus
Subsystem of Lactobacillus crispatus strain PSS7772C (Tjmoutinho/Lactobacillus), a genome-scale metabolic model of Lactobacillus crispatus. It holds 96 reactions and 79 genes.
The model file names no subsystems; reactions are grouped by the subsystem or pathway that their identifiers have in BiGG, VMH, KEGG or MetaCyc, so a group may be only a fragment of its pathway.

1. hydrogenase (ubiquinone-8: 2 protons) (rxn10118_c), EC 1.18.99.1
   2 H+ [cytosol] + H2 [cytosol] + Ubiquinone-8 [cytosol] -> 2 H+ [extracellular] + Ubiquinol-8 [cytosol]
   Genes: 47770__SBML_DOT$SBML_DOT__peg_._1300 or 47770__SBML_DOT$SBML_DOT__peg_._2009

2. L-methionine R-oxide transport via ABC system (rxn05614_c)
   H2O [cytosol] + ATP [cytosol] + L-methionine R-oxide [extracellular] -> ADP [cytosol] + Phosphate [cytosol] + H+ [cytosol] + L-methionine R-oxide [cytosol]
   Genes: (47770__SBML_DOT$SBML_DOT__peg_._1178 or 47770__SBML_DOT$SBML_DOT__peg_._269) and 47770__SBML_DOT$SBML_DOT__peg_._1176

3. Lead (Pb+2) ABC transporter (rxn10344_c)
   H2O [cytosol] + ATP [cytosol] + Pb [cytosol] -> ADP [cytosol] + Phosphate [cytosol] + H+ [cytosol] + Pb [extracellular]
   Genes: 47770__SBML_DOT$SBML_DOT__peg_._1641 or 47770__SBML_DOT$SBML_DOT__peg_._1934

4. glycine transport in/out via proton symport (rxn05582_c), EC 2.A.3.1.-
   Glycine [extracellular] + H+ [extracellular] <-> Glycine [cytosol] + H+ [cytosol]
   Genes: 47770__SBML_DOT$SBML_DOT__peg_._568 or 47770__SBML_DOT$SBML_DOT__peg_._719

5. oligopeptide-transporting ATPase (rxn05542_c), EC 3.6.3.23, 3.A.1.5.-
   H2O [cytosol] + ATP [cytosol] + L-alanylglycine [extracellular] -> ADP [cytosol] + Phosphate [cytosol] + H+ [cytosol] + L-alanylglycine [cytosol]
   Genes: (47770__SBML_DOT$SBML_DOT__peg_._1376 or 47770__SBML_DOT$SBML_DOT__peg_._1592) or (47770__SBML_DOT$SBML_DOT__peg_._1374 or 47770__SBML_DOT$SBML_DOT__peg_._1590) or (47770__SBML_DOT$SBML_DOT__peg_._1377 or 47770__SBML_DOT$SBML_DOT__peg_._1591) or (47770__SBML_DOT$SBML_DOT__peg_._1022 or 47770__SBML_DOT$SBML_DOT__peg_._1370 or 47770__SBML_DOT$SBML_DOT__peg_._1372 or 47770__SBML_DOT$SBML_DOT__peg_._1373 or 47770__SBML_DOT$SBML_DOT__peg_._1657 or 47770__SBML_DOT$SBML_DOT__peg_._1887 or 47770__SBML_DOT$SBML_DOT__peg_._2354 or 47770__SBML_DOT$SBML_DOT__peg_._2355 or 47770__SBML_DOT$SBML_DOT__peg_._2411 or 47770__SBML_DOT$SBML_DOT__peg_._2412 or 47770__SBML_DOT$SBML_DOT__peg_._265 or 47770__SBML_DOT$SBML_DOT__peg_._51 or 47770__SBML_DOT$SBML_DOT__peg_._825 or 47770__SBML_DOT$SBML_DOT__peg_._826)

6. Dipeptide transport via ABC system (ala-thr) (rxn05545_c), EC 3.A.1.5.-
   H2O [cytosol] + ATP [cytosol] + ala-L-Thr-L [extracellular] -> ADP [cytosol] + Phosphate [cytosol] + H+ [cytosol] + ala-L-Thr-L [cytosol]
   Genes: (47770__SBML_DOT$SBML_DOT__peg_._1376 or 47770__SBML_DOT$SBML_DOT__peg_._1592) or (47770__SBML_DOT$SBML_DOT__peg_._1374 or 47770__SBML_DOT$SBML_DOT__peg_._1590) or (47770__SBML_DOT$SBML_DOT__peg_._1377 or 47770__SBML_DOT$SBML_DOT__peg_._1591) or (47770__SBML_DOT$SBML_DOT__peg_._1022 or 47770__SBML_DOT$SBML_DOT__peg_._1370 or 47770__SBML_DOT$SBML_DOT__peg_._1372 or 47770__SBML_DOT$SBML_DOT__peg_._1373 or 47770__SBML_DOT$SBML_DOT__peg_._1657 or 47770__SBML_DOT$SBML_DOT__peg_._1887 or 47770__SBML_DOT$SBML_DOT__peg_._2354 or 47770__SBML_DOT$SBML_DOT__peg_._2355 or 47770__SBML_DOT$SBML_DOT__peg_._2411 or 47770__SBML_DOT$SBML_DOT__peg_._2412 or 47770__SBML_DOT$SBML_DOT__peg_._265 or 47770__SBML_DOT$SBML_DOT__peg_._51 or 47770__SBML_DOT$SBML_DOT__peg_._825 or 47770__SBML_DOT$SBML_DOT__peg_._826)

7. Dipeptide transport via ABC system (ala-glu) (rxn05541_c), EC 3.A.1.5.-
   H2O [cytosol] + ATP [cytosol] + ala-L-glu-L [extracellular] -> ADP [cytosol] + Phosphate [cytosol] + H+ [cytosol] + ala-L-glu-L [cytosol]
   Genes: (47770__SBML_DOT$SBML_DOT__peg_._1376 or 47770__SBML_DOT$SBML_DOT__peg_._1592) or (47770__SBML_DOT$SBML_DOT__peg_._1374 or 47770__SBML_DOT$SBML_DOT__peg_._1590) or (47770__SBML_DOT$SBML_DOT__peg_._1377 or 47770__SBML_DOT$SBML_DOT__peg_._1591) or (47770__SBML_DOT$SBML_DOT__peg_._1022 or 47770__SBML_DOT$SBML_DOT__peg_._1370 or 47770__SBML_DOT$SBML_DOT__peg_._1372 or 47770__SBML_DOT$SBML_DOT__peg_._1373 or 47770__SBML_DOT$SBML_DOT__peg_._1657 or 47770__SBML_DOT$SBML_DOT__peg_._1887 or 47770__SBML_DOT$SBML_DOT__peg_._2354 or 47770__SBML_DOT$SBML_DOT__peg_._2355 or 47770__SBML_DOT$SBML_DOT__peg_._2411 or 47770__SBML_DOT$SBML_DOT__peg_._2412 or 47770__SBML_DOT$SBML_DOT__peg_._265 or 47770__SBML_DOT$SBML_DOT__peg_._51 or 47770__SBML_DOT$SBML_DOT__peg_._825 or 47770__SBML_DOT$SBML_DOT__peg_._826)

8. salicin transport via PEP:Pyr PTS (rxn05647_c)
   Phosphoenolpyruvate [cytosol] + Salicin [extracellular] <-> Pyruvate [cytosol] + Salicin-6P [cytosol]
   Genes: 47770__SBML_DOT$SBML_DOT__peg_._175 and 47770__SBML_DOT$SBML_DOT__peg_._2257 and 47770__SBML_DOT$SBML_DOT__peg_._2257 and 47770__SBML_DOT$SBML_DOT__peg_._2257

9. D-glucosamine transport via PEP:Pyr PTS (rxn05569_c)
   Phosphoenolpyruvate [cytosol] + GLUM [extracellular] <-> Pyruvate [cytosol] + D-Glucosamine phosphate [cytosol]
   Genes: 47770__SBML_DOT$SBML_DOT__peg_._175

10. D-fructose transport via PEP:Pyr PTS (rxn05560_c)
   Phosphoenolpyruvate [cytosol] + D-Fructose [extracellular] <-> Pyruvate [cytosol] + D-fructose-1-phosphate [cytosol]
   Genes: 47770__SBML_DOT$SBML_DOT__peg_._175 and 47770__SBML_DOT$SBML_DOT__peg_._236 and 47770__SBML_DOT$SBML_DOT__peg_._236 and 47770__SBML_DOT$SBML_DOT__peg_._236

11. mannitol transport via PEP:Pyr PTS (rxn05617_c)
   Phosphoenolpyruvate [cytosol] + D-Mannitol [extracellular] <-> Pyruvate [cytosol] + D-mannitol-1-phosphate [cytosol]
   Genes: 47770__SBML_DOT$SBML_DOT__peg_._175 and 47770__SBML_DOT$SBML_DOT__peg_._562 and 47770__SBML_DOT$SBML_DOT__peg_._563 and 47770__SBML_DOT$SBML_DOT__peg_._563

12. maltose transport via PEP:Pyr PTS (rxn05607_c)
   Phosphoenolpyruvate [cytosol] + Maltose [extracellular] <-> Pyruvate [cytosol] + maltose-6-phosphate [cytosol]
   Genes: 47770__SBML_DOT$SBML_DOT__peg_._175

13. sucrose transport via PEP:Pyr PTS (rxn05655_c)
   Phosphoenolpyruvate [cytosol] + Sucrose [extracellular] <-> Pyruvate [cytosol] + 6-Phosphosucrose [cytosol]
   Genes: 47770__SBML_DOT$SBML_DOT__peg_._175 and 47770__SBML_DOT$SBML_DOT__peg_._291 and 47770__SBML_DOT$SBML_DOT__peg_._291

14. Galactitol transport via PEP:Pyr PTS (rxn05567_c)
   Phosphoenolpyruvate [cytosol] + Dulcose [extracellular] <-> Pyruvate [cytosol] + Galactitol 1-phosphate [cytosol]
   Genes: (47770__SBML_DOT$SBML_DOT__peg_._1151 or 47770__SBML_DOT$SBML_DOT__peg_._2384) and 47770__SBML_DOT$SBML_DOT__peg_._175 and 47770__SBML_DOT$SBML_DOT__peg_._2383

15. N-Acetyl-D-glucosamine transport via PEP:Pyr PTS (rxn05485_c)
   Phosphoenolpyruvate [cytosol] + N-Acetyl-D-glucosamine [extracellular] <-> Pyruvate [cytosol] + N-Acetyl-D-glucosamine 6-phosphate [cytosol]
   Genes: 47770__SBML_DOT$SBML_DOT__peg_._175

16. arbutin transport via PEP:Pyr PTS (rxn05501_c)
   Phosphoenolpyruvate [cytosol] + Ursin [extracellular] <-> Pyruvate [cytosol] + Arbutin-6P [cytosol]
   Genes: 47770__SBML_DOT$SBML_DOT__peg_._175 and 47770__SBML_DOT$SBML_DOT__peg_._2257 and 47770__SBML_DOT$SBML_DOT__peg_._2257 and 47770__SBML_DOT$SBML_DOT__peg_._2257

17. D-sorbitol transport via PEP:Pyr PTS (rxn10184_c)
   Phosphoenolpyruvate [cytosol] + Sorbitol [extracellular] <-> Pyruvate [cytosol] + Sorbitol 6-phosphate [cytosol]
   Genes: 47770__SBML_DOT$SBML_DOT__peg_._175

18. D-mannose transport via PEP:Pyr PTS (rxn05610_c)
   Phosphoenolpyruvate [cytosol] + D-Mannose [extracellular] <-> Pyruvate [cytosol] + D-mannose-6-phosphate [cytosol]
   Genes: 47770__SBML_DOT$SBML_DOT__peg_._572 or (47770__SBML_DOT$SBML_DOT__peg_._175 and 47770__SBML_DOT$SBML_DOT__peg_._573 and 47770__SBML_DOT$SBML_DOT__peg_._574 and 47770__SBML_DOT$SBML_DOT__peg_._574)

19. D-glucose transport via PEP:Pyr PTS (rxn05226_c)
   D-Glucose [extracellular] + Phosphoenolpyruvate [cytosol] <-> Pyruvate [cytosol] + D-glucose-6-phosphate [cytosol]
   Genes: 47770__SBML_DOT$SBML_DOT__peg_._175

20. trehalose transport via PEP:Pyr PTS (rxn02005_c)
   Phosphoenolpyruvate [cytosol] + TRHL [extracellular] <-> Pyruvate [cytosol] + Trehalose 6-phosphate [cytosol]
   Genes: 47770__SBML_DOT$SBML_DOT__peg_._175 and 47770__SBML_DOT$SBML_DOT__peg_._1857 and 47770__SBML_DOT$SBML_DOT__peg_._1857

21. cellobiose transport via PEP:Pyr PTS (rxn05518_c)
   Phosphoenolpyruvate [cytosol] + CELB [extracellular] <-> Pyruvate [cytosol] + cellobiose 6-phoshate [cytosol]
   Genes: (47770__SBML_DOT$SBML_DOT__peg_._1297 or 47770__SBML_DOT$SBML_DOT__peg_._1910 or 47770__SBML_DOT$SBML_DOT__peg_._1946 or 47770__SBML_DOT$SBML_DOT__peg_._1950 or 47770__SBML_DOT$SBML_DOT__peg_._2375 or 47770__SBML_DOT$SBML_DOT__peg_._2376) or 47770__SBML_DOT$SBML_DOT__peg_._350

22. Cadmium-translocating P-type ATPase (rxn05516_c), EC 3.6.3.3, 3.6.3.46, 3.A.3.-.-
   H2O [cytosol] + ATP [cytosol] + Cd2+ [cytosol] -> ADP [cytosol] + Phosphate [cytosol] + H+ [cytosol] + Cd2+ [extracellular]
   Genes: 47770__SBML_DOT$SBML_DOT__peg_._1641 or 47770__SBML_DOT$SBML_DOT__peg_._1934

23. ATP phosphohydrolase (glycerol-3-phosphate-importing) (rxn05158_c), EC 3.6.3.20, 7.6.2.j
   H2O [cytosol] + ATP [cytosol] + Glycerol-3-phosphate [extracellular] -> ADP [cytosol] + Phosphate [cytosol] + H+ [cytosol] + Glycerol-3-phosphate [cytosol]
   Genes: 47770__SBML_DOT$SBML_DOT__peg_._11 or 47770__SBML_DOT$SBML_DOT__peg_._9

24. H2Ot5 (rxn05319_c)
   H2O [cytosol] -> H2O [extracellular]

25. oligopeptide-transporting ATPase (rxn05539_c), EC 3.6.3.23, 3.A.1.5.-
   H2O [cytosol] + ATP [cytosol] + Cys-Gly [extracellular] -> ADP [cytosol] + Phosphate [cytosol] + H+ [cytosol] + Cys-Gly [cytosol]
   Genes: (47770__SBML_DOT$SBML_DOT__peg_._1376 or 47770__SBML_DOT$SBML_DOT__peg_._1592) or (47770__SBML_DOT$SBML_DOT__peg_._1374 or 47770__SBML_DOT$SBML_DOT__peg_._1590) or (47770__SBML_DOT$SBML_DOT__peg_._1377 or 47770__SBML_DOT$SBML_DOT__peg_._1591) or (47770__SBML_DOT$SBML_DOT__peg_._1022 or 47770__SBML_DOT$SBML_DOT__peg_._1370 or 47770__SBML_DOT$SBML_DOT__peg_._1372 or 47770__SBML_DOT$SBML_DOT__peg_._1373 or 47770__SBML_DOT$SBML_DOT__peg_._1657 or 47770__SBML_DOT$SBML_DOT__peg_._1887 or 47770__SBML_DOT$SBML_DOT__peg_._2354 or 47770__SBML_DOT$SBML_DOT__peg_._2355 or 47770__SBML_DOT$SBML_DOT__peg_._2411 or 47770__SBML_DOT$SBML_DOT__peg_._2412 or 47770__SBML_DOT$SBML_DOT__peg_._265 or 47770__SBML_DOT$SBML_DOT__peg_._51 or 47770__SBML_DOT$SBML_DOT__peg_._825 or 47770__SBML_DOT$SBML_DOT__peg_._826)

26. Ammonia transport via diffusion (rxn05466_c)
   NH3 [extracellular] <-> NH3 [cytosol]
   Genes: 47770__SBML_DOT$SBML_DOT__peg_._548

27. oligopeptide-transporting ATPase (rxn05535_c), EC 3.6.3.23, 3.A.1.5.-
   H2O [cytosol] + ATP [cytosol] + Gly-Met [extracellular] -> ADP [cytosol] + Phosphate [cytosol] + H+ [cytosol] + Gly-Met [cytosol]
   Genes: (47770__SBML_DOT$SBML_DOT__peg_._1376 or 47770__SBML_DOT$SBML_DOT__peg_._1592) or (47770__SBML_DOT$SBML_DOT__peg_._1374 or 47770__SBML_DOT$SBML_DOT__peg_._1590) or (47770__SBML_DOT$SBML_DOT__peg_._1377 or 47770__SBML_DOT$SBML_DOT__peg_._1591) or (47770__SBML_DOT$SBML_DOT__peg_._1022 or 47770__SBML_DOT$SBML_DOT__peg_._1370 or 47770__SBML_DOT$SBML_DOT__peg_._1372 or 47770__SBML_DOT$SBML_DOT__peg_._1373 or 47770__SBML_DOT$SBML_DOT__peg_._1657 or 47770__SBML_DOT$SBML_DOT__peg_._1887 or 47770__SBML_DOT$SBML_DOT__peg_._2354 or 47770__SBML_DOT$SBML_DOT__peg_._2355 or 47770__SBML_DOT$SBML_DOT__peg_._2411 or 47770__SBML_DOT$SBML_DOT__peg_._2412 or 47770__SBML_DOT$SBML_DOT__peg_._265 or 47770__SBML_DOT$SBML_DOT__peg_._51 or 47770__SBML_DOT$SBML_DOT__peg_._825 or 47770__SBML_DOT$SBML_DOT__peg_._826)

28. phosphate-transporting ATPase (rxn05145_c), EC 3.6.3.27, 3.A.1.7.-, 7.3.2.1
   H2O [cytosol] + ATP [cytosol] + Phosphate [extracellular] <-> ADP [cytosol] + 2 Phosphate [cytosol] + H+ [cytosol]
   Genes: (47770__SBML_DOT$SBML_DOT__peg_._1227 or 47770__SBML_DOT$SBML_DOT__peg_._1734) and (47770__SBML_DOT$SBML_DOT__peg_._1228 or 47770__SBML_DOT$SBML_DOT__peg_._1735) and (47770__SBML_DOT$SBML_DOT__peg_._1229 or 47770__SBML_DOT$SBML_DOT__peg_._1736) and (47770__SBML_DOT$SBML_DOT__peg_._1230 or 47770__SBML_DOT$SBML_DOT__peg_._1737 or 47770__SBML_DOT$SBML_DOT__peg_._1738)

29. nonpolar-amino-acid-transporting ATPase (rxn05219_c), EC 3.6.3.22
   H2O [cytosol] + ATP [cytosol] + L-Methionine [extracellular] -> ADP [cytosol] + Phosphate [cytosol] + L-Methionine [cytosol] + H+ [cytosol]
   Genes: (47770__SBML_DOT$SBML_DOT__peg_._1178 or 47770__SBML_DOT$SBML_DOT__peg_._269) and 47770__SBML_DOT$SBML_DOT__peg_._1176

30. cytochrome oxidase bo3 (ubiquinol-8: 2.5 protons) (rxn10113_c)
   0.5 O2 [cytosol] + 2.5 H+ [cytosol] + Ubiquinol-8 [cytosol] -> H2O [cytosol] + 2.5 H+ [extracellular] + Ubiquinone-8 [cytosol]
   Genes: (47770__SBML_DOT$SBML_DOT__peg_._1300 or 47770__SBML_DOT$SBML_DOT__peg_._2009) and 47770__SBML_DOT$SBML_DOT__peg_._1301

31. zinc transport via ABC system (rxn05150_c), EC 3.A.1.15.-, 7.2.2.s
   H2O [cytosol] + ATP [cytosol] + Zn2+ [extracellular] -> ADP [cytosol] + Phosphate [cytosol] + Zn2+ [cytosol] + H+ [cytosol]
   Genes: 47770__SBML_DOT$SBML_DOT__peg_._239

32. oligopeptide-transporting ATPase (rxn05533_c), EC 3.6.3.23, 3.A.1.5.-
   H2O [cytosol] + ATP [cytosol] + ala-L-asp-L [extracellular] -> ADP [cytosol] + Phosphate [cytosol] + H+ [cytosol] + ala-L-asp-L [cytosol]
   Genes: (47770__SBML_DOT$SBML_DOT__peg_._1376 or 47770__SBML_DOT$SBML_DOT__peg_._1592) or (47770__SBML_DOT$SBML_DOT__peg_._1374 or 47770__SBML_DOT$SBML_DOT__peg_._1590) or (47770__SBML_DOT$SBML_DOT__peg_._1377 or 47770__SBML_DOT$SBML_DOT__peg_._1591) or (47770__SBML_DOT$SBML_DOT__peg_._1022 or 47770__SBML_DOT$SBML_DOT__peg_._1370 or 47770__SBML_DOT$SBML_DOT__peg_._1372 or 47770__SBML_DOT$SBML_DOT__peg_._1373 or 47770__SBML_DOT$SBML_DOT__peg_._1657 or 47770__SBML_DOT$SBML_DOT__peg_._1887 or 47770__SBML_DOT$SBML_DOT__peg_._2354 or 47770__SBML_DOT$SBML_DOT__peg_._2355 or 47770__SBML_DOT$SBML_DOT__peg_._2411 or 47770__SBML_DOT$SBML_DOT__peg_._2412 or 47770__SBML_DOT$SBML_DOT__peg_._265 or 47770__SBML_DOT$SBML_DOT__peg_._51 or 47770__SBML_DOT$SBML_DOT__peg_._825 or 47770__SBML_DOT$SBML_DOT__peg_._826)

33. Gly-Phe ABC transporters (rxn12850_c), EC 3.A.1.5.-
   H2O [cytosol] + ATP [cytosol] + Gly-Phe [extracellular] -> ADP [cytosol] + Phosphate [cytosol] + H+ [cytosol] + Gly-Phe [cytosol]
   Genes: (47770__SBML_DOT$SBML_DOT__peg_._1376 or 47770__SBML_DOT$SBML_DOT__peg_._1592) or (47770__SBML_DOT$SBML_DOT__peg_._1374 or 47770__SBML_DOT$SBML_DOT__peg_._1590) or (47770__SBML_DOT$SBML_DOT__peg_._1377 or 47770__SBML_DOT$SBML_DOT__peg_._1591) or (47770__SBML_DOT$SBML_DOT__peg_._1022 or 47770__SBML_DOT$SBML_DOT__peg_._1370 or 47770__SBML_DOT$SBML_DOT__peg_._1372 or 47770__SBML_DOT$SBML_DOT__peg_._1373 or 47770__SBML_DOT$SBML_DOT__peg_._1657 or 47770__SBML_DOT$SBML_DOT__peg_._1887 or 47770__SBML_DOT$SBML_DOT__peg_._2354 or 47770__SBML_DOT$SBML_DOT__peg_._2355 or 47770__SBML_DOT$SBML_DOT__peg_._2411 or 47770__SBML_DOT$SBML_DOT__peg_._2412 or 47770__SBML_DOT$SBML_DOT__peg_._265 or 47770__SBML_DOT$SBML_DOT__peg_._51 or 47770__SBML_DOT$SBML_DOT__peg_._825 or 47770__SBML_DOT$SBML_DOT__peg_._826)

34. D-serine transport via proton symport (rxn05649_c), EC 2.A.3.1.-
   H+ [extracellular] + D-Serine [extracellular] <-> H+ [cytosol] + D-Serine [cytosol]
   Genes: 47770__SBML_DOT$SBML_DOT__peg_._568 or 47770__SBML_DOT$SBML_DOT__peg_._719

35. 4-aminobutyrate/glutamate antiport (rxn10136_c)
   L-Glutamate [extracellular] + GABA [cytosol] <-> L-Glutamate [cytosol] + GABA [extracellular]
   Genes: 47770__SBML_DOT$SBML_DOT__peg_._2393

36. SERt2 (rxn05307_c), EC 2.A.42.-.-
   L-Serine [extracellular] + H+ [extracellular] <-> L-Serine [cytosol] + H+ [cytosol]
   Genes: 47770__SBML_DOT$SBML_DOT__peg_._568 or 47770__SBML_DOT$SBML_DOT__peg_._719

37. D-methionine transport via ABC system (rxn05183_c), EC 7.4.2.j
   H2O [cytosol] + ATP [cytosol] + D-Methionine [extracellular] -> ADP [cytosol] + Phosphate [cytosol] + H+ [cytosol] + D-Methionine [cytosol]
   Genes: (47770__SBML_DOT$SBML_DOT__peg_._1178 or 47770__SBML_DOT$SBML_DOT__peg_._269) and 47770__SBML_DOT$SBML_DOT__peg_._1176

38. Gly-Cys ABC transporters (rxn12848_c), EC 3.A.1.5.-
   H2O [cytosol] + ATP [cytosol] + Gly-Cys [extracellular] -> ADP [cytosol] + Phosphate [cytosol] + H+ [cytosol] + Gly-Cys [cytosol]
   Genes: (47770__SBML_DOT$SBML_DOT__peg_._1376 or 47770__SBML_DOT$SBML_DOT__peg_._1592) or (47770__SBML_DOT$SBML_DOT__peg_._1374 or 47770__SBML_DOT$SBML_DOT__peg_._1590) or (47770__SBML_DOT$SBML_DOT__peg_._1377 or 47770__SBML_DOT$SBML_DOT__peg_._1591) or (47770__SBML_DOT$SBML_DOT__peg_._1022 or 47770__SBML_DOT$SBML_DOT__peg_._1370 or 47770__SBML_DOT$SBML_DOT__peg_._1372 or 47770__SBML_DOT$SBML_DOT__peg_._1373 or 47770__SBML_DOT$SBML_DOT__peg_._1657 or 47770__SBML_DOT$SBML_DOT__peg_._1887 or 47770__SBML_DOT$SBML_DOT__peg_._2354 or 47770__SBML_DOT$SBML_DOT__peg_._2355 or 47770__SBML_DOT$SBML_DOT__peg_._2411 or 47770__SBML_DOT$SBML_DOT__peg_._2412 or 47770__SBML_DOT$SBML_DOT__peg_._265 or 47770__SBML_DOT$SBML_DOT__peg_._51 or 47770__SBML_DOT$SBML_DOT__peg_._825 or 47770__SBML_DOT$SBML_DOT__peg_._826)

39. Xanthine ion-coupled transport (rxn05202_c), EC 2.A.40.-.-
   H+ [extracellular] + XAN [extracellular] <-> H+ [cytosol] + XAN [cytosol]
   Genes: 47770__SBML_DOT$SBML_DOT__peg_._1330

40. oligopeptide-transporting ATPase (rxn05547_c), EC 3.6.3.23, 3.A.1.5.-
   H2O [cytosol] + ATP [cytosol] + Gly-Gln [extracellular] -> ADP [cytosol] + Phosphate [cytosol] + H+ [cytosol] + Gly-Gln [cytosol]
   Genes: (47770__SBML_DOT$SBML_DOT__peg_._1376 or 47770__SBML_DOT$SBML_DOT__peg_._1592) or (47770__SBML_DOT$SBML_DOT__peg_._1374 or 47770__SBML_DOT$SBML_DOT__peg_._1590) or (47770__SBML_DOT$SBML_DOT__peg_._1377 or 47770__SBML_DOT$SBML_DOT__peg_._1591) or (47770__SBML_DOT$SBML_DOT__peg_._1022 or 47770__SBML_DOT$SBML_DOT__peg_._1370 or 47770__SBML_DOT$SBML_DOT__peg_._1372 or 47770__SBML_DOT$SBML_DOT__peg_._1373 or 47770__SBML_DOT$SBML_DOT__peg_._1657 or 47770__SBML_DOT$SBML_DOT__peg_._1887 or 47770__SBML_DOT$SBML_DOT__peg_._2354 or 47770__SBML_DOT$SBML_DOT__peg_._2355 or 47770__SBML_DOT$SBML_DOT__peg_._2411 or 47770__SBML_DOT$SBML_DOT__peg_._2412 or 47770__SBML_DOT$SBML_DOT__peg_._265 or 47770__SBML_DOT$SBML_DOT__peg_._51 or 47770__SBML_DOT$SBML_DOT__peg_._825 or 47770__SBML_DOT$SBML_DOT__peg_._826)

41. riboflavin transport in via proton symport (rxn05645_c)
   H+ [extracellular] + Riboflavin [extracellular] <-> H+ [cytosol] + Riboflavin [cytosol]
   Genes: 47770__SBML_DOT$SBML_DOT__peg_._1876

42. ATP phosphohydrolase (disaccharide-importing) (rxn05608_c), EC 3.6.3.18
   H2O [cytosol] + ATP [cytosol] + Amylotriose [extracellular] -> ADP [cytosol] + Phosphate [cytosol] + H+ [cytosol] + Amylotriose [cytosol]
   Genes: 47770__SBML_DOT$SBML_DOT__peg_._1210

43. D-alanine transport via proton symport (rxn05494_c), EC 2.A.3.1.-
   H+ [extracellular] + D-Alanine [extracellular] <-> H+ [cytosol] + D-Alanine [cytosol]
   Genes: (47770__SBML_DOT$SBML_DOT__peg_._568 or 47770__SBML_DOT$SBML_DOT__peg_._719) or (47770__SBML_DOT$SBML_DOT__peg_._568 or 47770__SBML_DOT$SBML_DOT__peg_._719)

44. Na+/malate symporter (rxn05207_c)
   L-Malate [extracellular] + Na+ [extracellular] <-> L-Malate [cytosol] + Na+ [cytosol]
   Genes: 47770__SBML_DOT$SBML_DOT__peg_._1170

45. Maltose permease MAL31 (rxn05605_c), EC 2.A.56.-.-
   H+ [extracellular] + L-Malate [extracellular] <-> H+ [cytosol] + L-Malate [cytosol]
   Genes: 47770__SBML_DOT$SBML_DOT__peg_._1170

46. Maltose-ABC transport (rxn05170_c), EC 3.6.3.18, 3.6.3.19, 3.A.1.1.-
   H2O [cytosol] + ATP [cytosol] + Maltose [extracellular] -> ADP [cytosol] + Phosphate [cytosol] + H+ [cytosol] + Maltose [cytosol]
   Genes: 47770__SBML_DOT$SBML_DOT__peg_._1210

47. Gly-Try ABC transporters (rxn12851_c), EC 3.A.1.5.-
   H2O [cytosol] + ATP [cytosol] + Gly-Tyr [extracellular] -> ADP [cytosol] + Phosphate [cytosol] + H+ [cytosol] + Gly-Tyr [cytosol]
   Genes: (47770__SBML_DOT$SBML_DOT__peg_._1376 or 47770__SBML_DOT$SBML_DOT__peg_._1592) or (47770__SBML_DOT$SBML_DOT__peg_._1374 or 47770__SBML_DOT$SBML_DOT__peg_._1590) or (47770__SBML_DOT$SBML_DOT__peg_._1377 or 47770__SBML_DOT$SBML_DOT__peg_._1591) or (47770__SBML_DOT$SBML_DOT__peg_._1022 or 47770__SBML_DOT$SBML_DOT__peg_._1370 or 47770__SBML_DOT$SBML_DOT__peg_._1372 or 47770__SBML_DOT$SBML_DOT__peg_._1373 or 47770__SBML_DOT$SBML_DOT__peg_._1657 or 47770__SBML_DOT$SBML_DOT__peg_._1887 or 47770__SBML_DOT$SBML_DOT__peg_._2354 or 47770__SBML_DOT$SBML_DOT__peg_._2355 or 47770__SBML_DOT$SBML_DOT__peg_._2411 or 47770__SBML_DOT$SBML_DOT__peg_._2412 or 47770__SBML_DOT$SBML_DOT__peg_._265 or 47770__SBML_DOT$SBML_DOT__peg_._51 or 47770__SBML_DOT$SBML_DOT__peg_._825 or 47770__SBML_DOT$SBML_DOT__peg_._826)

48. ATP phosphohydrolase (ferric-ion-transporting) (rxn05195_c), EC 3.6.3.30, 7.2.2.e
   H2O [cytosol] + ATP [cytosol] + fe3 [extracellular] -> ADP [cytosol] + Phosphate [cytosol] + H+ [cytosol] + fe3 [cytosol]

49. Proton sodium antiport (rxn05209_c)
   H+ [cytosol] + Na+ [extracellular] <-> H+ [extracellular] + Na+ [cytosol]
   Genes: 47770__SBML_DOT$SBML_DOT__peg_._743 or 47770__SBML_DOT$SBML_DOT__peg_._743

50. manganese transport in via proton symport (rxn05618_c), EC 2.A.55.-.-
   Mn2+ [extracellular] + H+ [extracellular] -> Mn2+ [cytosol] + H+ [cytosol]
   Genes: 47770__SBML_DOT$SBML_DOT__peg_._637

51. cobalt transport in/out via permease (no H+) (rxn10474_c)
   Co2+ [cytosol] <-> Co2+ [extracellular]
   Genes: 47770__SBML_DOT$SBML_DOT__peg_._6

52. L-methionine S-oxide transport via ABC system (rxn05613_c)
   H2O [cytosol] + ATP [cytosol] + L-Methionine S-oxide [extracellular] -> ADP [cytosol] + Phosphate [cytosol] + H+ [cytosol] + L-Methionine S-oxide [cytosol]
   Genes: (47770__SBML_DOT$SBML_DOT__peg_._1178 or 47770__SBML_DOT$SBML_DOT__peg_._269) and 47770__SBML_DOT$SBML_DOT__peg_._1176

53. Transport of a-ketoglutarate, extracellular (rxn05493_c), EC 2.A.1.6.-
   2-Oxoglutarate [extracellular] + H+ [extracellular] <-> 2-Oxoglutarate [cytosol] + H+ [cytosol]
   Genes: 47770__SBML_DOT$SBML_DOT__peg_._1170

54. Mercury (Hg+2) ABC transporter (rxn10343_c)
   H2O [cytosol] + ATP [cytosol] + Hg2+ [cytosol] -> ADP [cytosol] + Phosphate [cytosol] + H+ [cytosol] + Hg2+ [extracellular]
   Genes: 47770__SBML_DOT$SBML_DOT__peg_._1641 or 47770__SBML_DOT$SBML_DOT__peg_._1934

55. oligopeptide-transporting ATPase (rxn05544_c), EC 3.6.3.23, 3.A.1.5.-
   H2O [cytosol] + ATP [cytosol] + Ala-Leu [extracellular] -> ADP [cytosol] + Phosphate [cytosol] + H+ [cytosol] + Ala-Leu [cytosol]
   Genes: (47770__SBML_DOT$SBML_DOT__peg_._1376 or 47770__SBML_DOT$SBML_DOT__peg_._1592) or (47770__SBML_DOT$SBML_DOT__peg_._1374 or 47770__SBML_DOT$SBML_DOT__peg_._1590) or (47770__SBML_DOT$SBML_DOT__peg_._1377 or 47770__SBML_DOT$SBML_DOT__peg_._1591) or (47770__SBML_DOT$SBML_DOT__peg_._1022 or 47770__SBML_DOT$SBML_DOT__peg_._1370 or 47770__SBML_DOT$SBML_DOT__peg_._1372 or 47770__SBML_DOT$SBML_DOT__peg_._1373 or 47770__SBML_DOT$SBML_DOT__peg_._1657 or 47770__SBML_DOT$SBML_DOT__peg_._1887 or 47770__SBML_DOT$SBML_DOT__peg_._2354 or 47770__SBML_DOT$SBML_DOT__peg_._2355 or 47770__SBML_DOT$SBML_DOT__peg_._2411 or 47770__SBML_DOT$SBML_DOT__peg_._2412 or 47770__SBML_DOT$SBML_DOT__peg_._265 or 47770__SBML_DOT$SBML_DOT__peg_._51 or 47770__SBML_DOT$SBML_DOT__peg_._825 or 47770__SBML_DOT$SBML_DOT__peg_._826)

56. oligopeptide-transporting ATPase (rxn05537_c), EC 3.6.3.23
   H2O [cytosol] + ATP [cytosol] + gly-asp-L [extracellular] -> ADP [cytosol] + Phosphate [cytosol] + H+ [cytosol] + gly-asp-L [cytosol]
   Genes: (47770__SBML_DOT$SBML_DOT__peg_._1376 or 47770__SBML_DOT$SBML_DOT__peg_._1592) or (47770__SBML_DOT$SBML_DOT__peg_._1374 or 47770__SBML_DOT$SBML_DOT__peg_._1590) or (47770__SBML_DOT$SBML_DOT__peg_._1377 or 47770__SBML_DOT$SBML_DOT__peg_._1591) or (47770__SBML_DOT$SBML_DOT__peg_._1022 or 47770__SBML_DOT$SBML_DOT__peg_._1370 or 47770__SBML_DOT$SBML_DOT__peg_._1372 or 47770__SBML_DOT$SBML_DOT__peg_._1373 or 47770__SBML_DOT$SBML_DOT__peg_._1657 or 47770__SBML_DOT$SBML_DOT__peg_._1887 or 47770__SBML_DOT$SBML_DOT__peg_._2354 or 47770__SBML_DOT$SBML_DOT__peg_._2355 or 47770__SBML_DOT$SBML_DOT__peg_._2411 or 47770__SBML_DOT$SBML_DOT__peg_._2412 or 47770__SBML_DOT$SBML_DOT__peg_._265 or 47770__SBML_DOT$SBML_DOT__peg_._51 or 47770__SBML_DOT$SBML_DOT__peg_._825 or 47770__SBML_DOT$SBML_DOT__peg_._826)

57. cytochrome oxidase bd (menaquinol-8: 2 protons) (rxn10806_c)
   0.5 O2 [cytosol] + 2 H+ [cytosol] + Menaquinol 8 [cytosol] -> H2O [cytosol] + 2 H+ [extracellular] + Menaquinone 8 [cytosol]
   Genes: (47770__SBML_DOT$SBML_DOT__peg_._1300 or 47770__SBML_DOT$SBML_DOT__peg_._2009) or 47770__SBML_DOT$SBML_DOT__peg_._1301

58. Hypoxanthine ion-coupled transport (rxn05201_c)
   H+ [extracellular] + HYXN [extracellular] <-> H+ [cytosol] + HYXN [cytosol]
   Genes: 47770__SBML_DOT$SBML_DOT__peg_._2033 or 47770__SBML_DOT$SBML_DOT__peg_._2034 or 47770__SBML_DOT$SBML_DOT__peg_._768

59. Dipeptide transport via ABC system (gly-pro-L) (rxn05538_c), EC 3.A.1.5.-
   H2O [cytosol] + ATP [cytosol] + gly-pro-L [extracellular] -> ADP [cytosol] + Phosphate [cytosol] + H+ [cytosol] + gly-pro-L [cytosol]
   Genes: (47770__SBML_DOT$SBML_DOT__peg_._1376 or 47770__SBML_DOT$SBML_DOT__peg_._1592) or (47770__SBML_DOT$SBML_DOT__peg_._1374 or 47770__SBML_DOT$SBML_DOT__peg_._1590) or (47770__SBML_DOT$SBML_DOT__peg_._1377 or 47770__SBML_DOT$SBML_DOT__peg_._1591) or (47770__SBML_DOT$SBML_DOT__peg_._1022 or 47770__SBML_DOT$SBML_DOT__peg_._1370 or 47770__SBML_DOT$SBML_DOT__peg_._1372 or 47770__SBML_DOT$SBML_DOT__peg_._1373 or 47770__SBML_DOT$SBML_DOT__peg_._1657 or 47770__SBML_DOT$SBML_DOT__peg_._1887 or 47770__SBML_DOT$SBML_DOT__peg_._2354 or 47770__SBML_DOT$SBML_DOT__peg_._2355 or 47770__SBML_DOT$SBML_DOT__peg_._2411 or 47770__SBML_DOT$SBML_DOT__peg_._2412 or 47770__SBML_DOT$SBML_DOT__peg_._265 or 47770__SBML_DOT$SBML_DOT__peg_._51 or 47770__SBML_DOT$SBML_DOT__peg_._825 or 47770__SBML_DOT$SBML_DOT__peg_._826)

60. maltohexaose transport via ABC system (rxn10174_c)
   H2O [cytosol] + ATP [cytosol] + Maltohexaose [extracellular] -> ADP [cytosol] + Phosphate [cytosol] + H+ [cytosol] + Maltohexaose [cytosol]
   Genes: 47770__SBML_DOT$SBML_DOT__peg_._1210

61. Gly-Leu ABC transporters (rxn12849_c), EC 3.A.1.5.-
   H2O [cytosol] + ATP [cytosol] + Gly-Leu [extracellular] -> ADP [cytosol] + Phosphate [cytosol] + H+ [cytosol] + Gly-Leu [cytosol]
   Genes: (47770__SBML_DOT$SBML_DOT__peg_._1376 or 47770__SBML_DOT$SBML_DOT__peg_._1592) or (47770__SBML_DOT$SBML_DOT__peg_._1374 or 47770__SBML_DOT$SBML_DOT__peg_._1590) or (47770__SBML_DOT$SBML_DOT__peg_._1377 or 47770__SBML_DOT$SBML_DOT__peg_._1591) or (47770__SBML_DOT$SBML_DOT__peg_._1022 or 47770__SBML_DOT$SBML_DOT__peg_._1370 or 47770__SBML_DOT$SBML_DOT__peg_._1372 or 47770__SBML_DOT$SBML_DOT__peg_._1373 or 47770__SBML_DOT$SBML_DOT__peg_._1657 or 47770__SBML_DOT$SBML_DOT__peg_._1887 or 47770__SBML_DOT$SBML_DOT__peg_._2354 or 47770__SBML_DOT$SBML_DOT__peg_._2355 or 47770__SBML_DOT$SBML_DOT__peg_._2411 or 47770__SBML_DOT$SBML_DOT__peg_._2412 or 47770__SBML_DOT$SBML_DOT__peg_._265 or 47770__SBML_DOT$SBML_DOT__peg_._51 or 47770__SBML_DOT$SBML_DOT__peg_._825 or 47770__SBML_DOT$SBML_DOT__peg_._826)

62. O2 transport via diffusion (rxn05468_c)
   O2 [extracellular] <-> O2 [cytosol]

63. Dipeptide transport via ABC system (gly-glu) (rxn05534_c)
   H2O [cytosol] + ATP [cytosol] + gly-glu-L [extracellular] -> ADP [cytosol] + Phosphate [cytosol] + H+ [cytosol] + gly-glu-L [cytosol]
   Genes: (47770__SBML_DOT$SBML_DOT__peg_._1376 or 47770__SBML_DOT$SBML_DOT__peg_._1592) or (47770__SBML_DOT$SBML_DOT__peg_._1374 or 47770__SBML_DOT$SBML_DOT__peg_._1590) or (47770__SBML_DOT$SBML_DOT__peg_._1377 or 47770__SBML_DOT$SBML_DOT__peg_._1591) or (47770__SBML_DOT$SBML_DOT__peg_._1022 or 47770__SBML_DOT$SBML_DOT__peg_._1370 or 47770__SBML_DOT$SBML_DOT__peg_._1372 or 47770__SBML_DOT$SBML_DOT__peg_._1373 or 47770__SBML_DOT$SBML_DOT__peg_._1657 or 47770__SBML_DOT$SBML_DOT__peg_._1887 or 47770__SBML_DOT$SBML_DOT__peg_._2354 or 47770__SBML_DOT$SBML_DOT__peg_._2355 or 47770__SBML_DOT$SBML_DOT__peg_._2411 or 47770__SBML_DOT$SBML_DOT__peg_._2412 or 47770__SBML_DOT$SBML_DOT__peg_._265 or 47770__SBML_DOT$SBML_DOT__peg_._51 or 47770__SBML_DOT$SBML_DOT__peg_._825 or 47770__SBML_DOT$SBML_DOT__peg_._826)

64. oligopeptide-transporting ATPase (rxn05540_c), EC 3.6.3.23, 3.A.1.5.-
   H2O [cytosol] + ATP [cytosol] + Ala-Gln [extracellular] -> ADP [cytosol] + Phosphate [cytosol] + H+ [cytosol] + Ala-Gln [cytosol]
   Genes: (47770__SBML_DOT$SBML_DOT__peg_._1376 or 47770__SBML_DOT$SBML_DOT__peg_._1592) or (47770__SBML_DOT$SBML_DOT__peg_._1374 or 47770__SBML_DOT$SBML_DOT__peg_._1590) or (47770__SBML_DOT$SBML_DOT__peg_._1377 or 47770__SBML_DOT$SBML_DOT__peg_._1591) or (47770__SBML_DOT$SBML_DOT__peg_._1022 or 47770__SBML_DOT$SBML_DOT__peg_._1370 or 47770__SBML_DOT$SBML_DOT__peg_._1372 or 47770__SBML_DOT$SBML_DOT__peg_._1373 or 47770__SBML_DOT$SBML_DOT__peg_._1657 or 47770__SBML_DOT$SBML_DOT__peg_._1887 or 47770__SBML_DOT$SBML_DOT__peg_._2354 or 47770__SBML_DOT$SBML_DOT__peg_._2355 or 47770__SBML_DOT$SBML_DOT__peg_._2411 or 47770__SBML_DOT$SBML_DOT__peg_._2412 or 47770__SBML_DOT$SBML_DOT__peg_._265 or 47770__SBML_DOT$SBML_DOT__peg_._51 or 47770__SBML_DOT$SBML_DOT__peg_._825 or 47770__SBML_DOT$SBML_DOT__peg_._826)

65. Uracil permease (rxn05197_c), EC 2.A.40.-.-
   H+ [extracellular] + Uracil [extracellular] <-> H+ [cytosol] + Uracil [cytosol]
   Genes: 47770__SBML_DOT$SBML_DOT__peg_._1568

66. ATP phosphohydrolase (polar-amino-acid-importing) (rxn05155_c), EC 3.6.3.21, 7.4.2.1
   H2O [cytosol] + ATP [cytosol] + L-Glutamine [extracellular] -> ADP [cytosol] + Phosphate [cytosol] + L-Glutamine [cytosol] + H+ [cytosol]
   Genes: 47770__SBML_DOT$SBML_DOT__peg_._587

67. Dipeptide transport via ABC system (met-ala) (rxn05536_c), EC 3.A.1.5.-
   H2O [cytosol] + ATP [cytosol] + met-L-ala-L [extracellular] -> ADP [cytosol] + Phosphate [cytosol] + H+ [cytosol] + met-L-ala-L [cytosol]
   Genes: (47770__SBML_DOT$SBML_DOT__peg_._1376 or 47770__SBML_DOT$SBML_DOT__peg_._1592) or (47770__SBML_DOT$SBML_DOT__peg_._1374 or 47770__SBML_DOT$SBML_DOT__peg_._1590) or (47770__SBML_DOT$SBML_DOT__peg_._1377 or 47770__SBML_DOT$SBML_DOT__peg_._1591) or (47770__SBML_DOT$SBML_DOT__peg_._1022 or 47770__SBML_DOT$SBML_DOT__peg_._1370 or 47770__SBML_DOT$SBML_DOT__peg_._1372 or 47770__SBML_DOT$SBML_DOT__peg_._1373 or 47770__SBML_DOT$SBML_DOT__peg_._1657 or 47770__SBML_DOT$SBML_DOT__peg_._1887 or 47770__SBML_DOT$SBML_DOT__peg_._2354 or 47770__SBML_DOT$SBML_DOT__peg_._2355 or 47770__SBML_DOT$SBML_DOT__peg_._2411 or 47770__SBML_DOT$SBML_DOT__peg_._2412 or 47770__SBML_DOT$SBML_DOT__peg_._265 or 47770__SBML_DOT$SBML_DOT__peg_._51 or 47770__SBML_DOT$SBML_DOT__peg_._825 or 47770__SBML_DOT$SBML_DOT__peg_._826)

68. Dipeptide transport via ABC system (gly-asn) (rxn05546_c), EC 3.A.1.5.-
   H2O [cytosol] + ATP [cytosol] + gly-asn-L [extracellular] -> ADP [cytosol] + Phosphate [cytosol] + H+ [cytosol] + gly-asn-L [cytosol]
   Genes: (47770__SBML_DOT$SBML_DOT__peg_._1376 or 47770__SBML_DOT$SBML_DOT__peg_._1592) or (47770__SBML_DOT$SBML_DOT__peg_._1374 or 47770__SBML_DOT$SBML_DOT__peg_._1590) or (47770__SBML_DOT$SBML_DOT__peg_._1377 or 47770__SBML_DOT$SBML_DOT__peg_._1591) or (47770__SBML_DOT$SBML_DOT__peg_._1022 or 47770__SBML_DOT$SBML_DOT__peg_._1370 or 47770__SBML_DOT$SBML_DOT__peg_._1372 or 47770__SBML_DOT$SBML_DOT__peg_._1373 or 47770__SBML_DOT$SBML_DOT__peg_._1657 or 47770__SBML_DOT$SBML_DOT__peg_._1887 or 47770__SBML_DOT$SBML_DOT__peg_._2354 or 47770__SBML_DOT$SBML_DOT__peg_._2355 or 47770__SBML_DOT$SBML_DOT__peg_._2411 or 47770__SBML_DOT$SBML_DOT__peg_._2412 or 47770__SBML_DOT$SBML_DOT__peg_._265 or 47770__SBML_DOT$SBML_DOT__peg_._51 or 47770__SBML_DOT$SBML_DOT__peg_._825 or 47770__SBML_DOT$SBML_DOT__peg_._826)

69. Potassium uptake (rxn05206_c), EC 1.A.1.-.-
   K+ [extracellular] <-> K+ [cytosol]
   Genes: 47770__SBML_DOT$SBML_DOT__peg_._984

70. oligopeptide-transporting ATPase (rxn05543_c), EC 3.6.3.23, 3.A.1.5.-
   H2O [cytosol] + ATP [cytosol] + Ala-His [extracellular] -> ADP [cytosol] + Phosphate [cytosol] + H+ [cytosol] + Ala-His [cytosol]
   Genes: (47770__SBML_DOT$SBML_DOT__peg_._1376 or 47770__SBML_DOT$SBML_DOT__peg_._1592) or (47770__SBML_DOT$SBML_DOT__peg_._1374 or 47770__SBML_DOT$SBML_DOT__peg_._1590) or (47770__SBML_DOT$SBML_DOT__peg_._1377 or 47770__SBML_DOT$SBML_DOT__peg_._1591) or (47770__SBML_DOT$SBML_DOT__peg_._1022 or 47770__SBML_DOT$SBML_DOT__peg_._1370 or 47770__SBML_DOT$SBML_DOT__peg_._1372 or 47770__SBML_DOT$SBML_DOT__peg_._1373 or 47770__SBML_DOT$SBML_DOT__peg_._1657 or 47770__SBML_DOT$SBML_DOT__peg_._1887 or 47770__SBML_DOT$SBML_DOT__peg_._2354 or 47770__SBML_DOT$SBML_DOT__peg_._2355 or 47770__SBML_DOT$SBML_DOT__peg_._2411 or 47770__SBML_DOT$SBML_DOT__peg_._2412 or 47770__SBML_DOT$SBML_DOT__peg_._265 or 47770__SBML_DOT$SBML_DOT__peg_._51 or 47770__SBML_DOT$SBML_DOT__peg_._825 or 47770__SBML_DOT$SBML_DOT__peg_._826)

71. thiamine transport via ABC system (rxn05177_c), EC 7.6.2.p
   H2O [cytosol] + ATP [cytosol] + Thiamin [extracellular] -> ADP [cytosol] + Phosphate [cytosol] + H+ [cytosol] + Thiamin [cytosol]
   Genes: 47770__SBML_DOT$SBML_DOT__peg_._1281 and 47770__SBML_DOT$SBML_DOT__peg_._1282

72. CO2 transporter via diffusion (rxn05467_c)
   CO2 [extracellular] <-> CO2 [cytosol]

73. CoA transporter (rxn10832_c)
   CoA [extracellular] -> CoA [cytosol]

74. Octadecanoate transport via proton symport (rxn10161_c)
   H+ [extracellular] + ocdca [extracellular] -> H+ [cytosol] + ocdca [cytosol]

75. Heme transport via ABC system (rxn05148_c)
   H2O [cytosol] + ATP [cytosol] + Heme [extracellular] -> ADP [cytosol] + Phosphate [cytosol] + Heme [cytosol] + H+ [cytosol]

76. ATP phosphohydrolase (polar-amino-acid-importing) (rxn05151_c), EC 3.6.3.21
   H2O [cytosol] + ATP [cytosol] + L-Lysine [extracellular] -> ADP [cytosol] + Phosphate [cytosol] + L-Lysine [cytosol] + H+ [cytosol]

77. chlorideion transport out via diffusion (rxn10473_c)
   Cl- [extracellular] -> Cl- [cytosol]

78. ATP phosphohydrolase (polar-amino-acid-importing) (rxn05154_c), EC 3.6.3.21, 3.A.1.3.-
   H2O [cytosol] + ATP [cytosol] + L-Arginine [extracellular] -> ADP [cytosol] + Phosphate [cytosol] + L-Arginine [cytosol] + H+ [cytosol]

79. NADP transporter (rxn13360_c)
   NADP [extracellular] -> NADP [cytosol]

80. spermidine transport via ABC system (rxn05175_c), EC 3.6.3.31
   H2O [cytosol] + ATP [cytosol] + Spermidine [extracellular] -> ADP [cytosol] + Phosphate [cytosol] + H+ [cytosol] + Spermidine [cytosol]

81. sulfate transport in via proton symport (rxn05651_c), EC 2.A.53.-.-
   Sulfate [extracellular] + H+ [extracellular] -> Sulfate [cytosol] + H+ [cytosol]

82. calcium transport in/out via proton antiporter (rxn05514_c), EC 2.A.19.-.-
   Ca2+ [extracellular] + H+ [cytosol] -> Ca2+ [cytosol] + H+ [extracellular]

83. Guanosine ion-coupled transport (rxn05204_c)
   H+ [extracellular] + Guanosine [extracellular] -> H+ [cytosol] + Guanosine [cytosol]

84. L-tryptophan transport in via proton symport (rxn05663_c), EC 2.A.3.1.-
   L-Tryptophan [extracellular] + H+ [extracellular] -> L-Tryptophan [cytosol] + H+ [cytosol]

85. NADH dehydrogenase (demethylmenaquinone-8 & 2.8 protons) (rxn10124_c), EC 1.6.5.3
   NAD [cytosol] + 2.8 H+ [extracellular] + 2-Demethylmenaquinol 8 [cytosol] -> NADH [cytosol] + 3.8 H+ [cytosol] + 2-Demethylmenaquinone 8 [cytosol]

86. M-diaminopimelic acid ABC transport (rxn10145_c), EC 7.4.2.-
   H2O [cytosol] + ATP [cytosol] + meso-2,6-Diaminopimelate [extracellular] -> ADP [cytosol] + Phosphate [cytosol] + H+ [cytosol] + meso-2,6-Diaminopimelate [cytosol]

87. nonpolar-amino-acid-transporting ATPase (rxn05168_c), EC 3.6.3.22
   H2O [cytosol] + ATP [cytosol] + L-Valine [extracellular] -> ADP [cytosol] + Phosphate [cytosol] + H+ [cytosol] + L-Valine [cytosol]

88. nonpolar-amino-acid-transporting ATPase (rxn05179_c), EC 3.6.3.22
   H2O [cytosol] + ATP [cytosol] + L-Isoleucine [extracellular] -> ADP [cytosol] + Phosphate [cytosol] + H+ [cytosol] + L-Isoleucine [cytosol]

89. Cobinamide transport via ABC system (rxn10449_c), EC 7.6.2.g
   H2O [cytosol] + ATP [cytosol] + Cobinamide [extracellular] -> ADP [cytosol] + Phosphate [cytosol] + H+ [cytosol] + Cobinamide [cytosol]

90. folate transport via proton simport (rxn05255_c)
   H+ [extracellular] + Folate [extracellular] -> H+ [cytosol] + Folate [cytosol]

91. Menaquinone transport (rxn12664_c)
   Menaquinone 7 [extracellular] -> Menaquinone 7 [cytosol]

92. putrescine transport via ABC system (rxn05163_c), EC 3.6.3.31
   H2O [cytosol] + ATP [cytosol] + Putrescine [extracellular] -> ADP [cytosol] + Phosphate [cytosol] + H+ [cytosol] + Putrescine [cytosol]

93. Copper transport via ABC system (rxn10481_c)
   H2O [cytosol] + ATP [cytosol] + Cu2+ [extracellular] -> ADP [cytosol] + Phosphate [cytosol] + Cu2+ [cytosol] + H+ [cytosol]
   Genes: 47770__SBML_DOT$SBML_DOT__peg_._1641 or 47770__SBML_DOT$SBML_DOT__peg_._1934

94. Copper-transporting ATPase (rxn05528_c), EC 3.6.3.-, 3.6.3.4, 3.A.3.-.-
   H2O [cytosol] + ATP [cytosol] + Cu2+ [cytosol] -> ADP [cytosol] + Phosphate [cytosol] + Cu2+ [extracellular] + H+ [cytosol]
   Genes: 47770__SBML_DOT$SBML_DOT__peg_._1641 or 47770__SBML_DOT$SBML_DOT__peg_._1934

95. Mg2+-importing ATPase (rxn10571_c), EC 3.6.3.2, 7.2.2.m
   H2O [cytosol] + ATP [cytosol] + Mg [extracellular] -> ADP [cytosol] + Phosphate [cytosol] + H+ [cytosol] + Mg [cytosol]

96. magnesium transport in/out via permease (no H+) (rxn05616_c), EC 1.A.35.-.-
   Mg [cytosol] <-> Mg [extracellular]
   Genes: 47770__SBML_DOT$SBML_DOT__peg_._6